Isoquinoline alkaloid biosynthesis in Kluyveromyces lactis (strain ATCC 8585 / CBS 2359 / DSM 70799 / NBRC 1267 / NRRL Y-1140 / WM37)
Subsystem of Path2Models BMID000000140836, a genome-scale metabolic model of Kluyveromyces lactis (strain ATCC 8585 / CBS 2359 / DSM 70799 / NBRC 1267 / NRRL Y-1140 / WM37). It holds 3 reactions and 6 genes.
The model assigns no subsystems; reactions are grouped by the KEGG pathway of their KEGG reaction, so a group may be only a fragment of its pathway. Arrows are two-way because the pipeline did not curate directions.

1. L-tyrosine:2-oxoglutarate aminotransferase (MNXR32524_i), EC 2.6.1.1, 2.6.1.5, 2.6.1.57, 2.6.1.9
   2-oxoglutarate + L-tyrosine zwitterion <=> 3-(4-hydroxyphenyl)pyruvate + L-glutamate  (intracellular)
   Genes: KLLA0F10021g or KLLA0F13640g or KLLA0F17754g or KLLA0F03509g or KLLA0D11110g
   KEGG R00734

2. L-Tyrosine:oxygen oxidoreductase (deaminating) (MNXR14134_i), EC 1.4.3.2
   H(+) + H2O + dioxygen + L-tyrosine zwitterion <=> H(+) + NH4(+) + 3-(4-hydroxyphenyl)pyruvate + hydrogen peroxide  (intracellular)
   Genes: KLLA0D11110g or KLLA0F03509g or KLLA0F10021g or KLLA0F13640g or KLLA0F17754g
   KEGG R00729

3. 4-(2-Aminoethyl)-1,2-benzenediol:oxygen oxidoreductase(deaminating)(flavin-containing) (MNXR222_i), EC 1.4.3.21, 1.4.3.4, 1.4.3.6, 1.4.9.2
   H2O + dopamine + dioxygen <=> 3,4-dihydroxyphenylacetaldehyde + NH4(+) + hydrogen peroxide  (intracellular)
   Genes: KLLA0E18371g
   KEGG R04300

Genes: KLLA0F10021g, KLLA0F13640g, KLLA0F17754g, KLLA0F03509g, KLLA0D11110g, KLLA0E18371g